AGORA2 Enterococcus faecalis UAA1014: Squalene and cholesterol synthesis
Organism: Enterococcus faecalis UAA1014
5 reactions and 5 genes.

1. Hydroxymethylglutaryl CoA synthase, EC 2.3.3.10
   CoA + H+ + Hydroxymethylglutaryl-CoA ⇌ Acetoacetyl-CoA + Acetyl-CoA + H2O  (cytosol)
   Genes: U9O_RS10115

2. Mevalonate Kinase (ATP) Cytosol
   ATP + (R)-mevalonate → (R)-5-phosphonatomevalonate(3-) + ADP + H+  (cytosol)
   Genes: U9O_RS07495

3. Phosphomevalonate Kinase, Cytosol
   (R)-5-phosphonatomevalonate(3-) + ATP → (R)-5-Diphosphomevalonate + ADP  (cytosol)
   Genes: U9O_RS07485

4. Diphosphomevalonate Decarboxylase, Cytosol
   (R)-5-Diphosphomevalonate + ATP → ADP + CO2 + Isopentenyl diphosphate + phosphate  (cytosol)
   Genes: U9O_RS07490

5. Isopentenyl-Diphosphate D-Isomerase, EC 5.3.3.2
   Isopentenyl diphosphate ⇌ Dimethylallyl diphosphate  (cytosol)
   Genes: U9O_RS07480

Genes: U9O_RS07490, U9O_RS10115, U9O_RS07480, U9O_RS07495, U9O_RS07485